TACsy reaction network (tacsy-tools/enzyme-cascade-design): genome-scale metabolic model of an organism or community that the file does not name
File network.sbml in the GitHub repository tacsy-tools/enzyme-cascade-design.

The model has 248 reactions, 83 metabolites and 0 genes. Metabolites by compartment: compartment 83.

Subsystems (reactions, genes):
- Reactions with no subsystem: 248, 0